Vitamin B6 metabolism in Treponema putidum
Subsystem of KBase model GCF_000755145.1, a genome-scale metabolic model of Treponema putidum. It holds 4 reactions and 5 genes.
The model file names no subsystems; reactions are grouped by the subsystem or pathway that their identifiers have in BiGG, VMH, KEGG or MetaCyc, so a group may be only a fragment of its pathway.

1. D-erythrose 4-phosphate:NAD+ oxidoreductase (rxn01331_c0), EC 1.2.1.72
   H2O + NAD + D-Erythrose4-phosphate -> NADH + 2 H+ + 4-Phosphoerythronate  (cytosol)
   Genes: JO40_RS11290

2. NAD-dependent threonine 4-phosphate dehydrogenase (rxn03951_c0), EC 1.1.1.262
   NAD + 4-(Phosphonooxy)-threonine <-> NADH + H+ + 2-Amino-3-oxo-4-phosphonooxybutyrate  (cytosol)
   Genes: JO40_RS10600

3. O-Phospho-4-hydroxy-L-threonine phospho-lyase (adding water) (rxn03446_c0), EC 4.2.3.1
   H2O + 4-(Phosphonooxy)-threonine -> Phosphate + 4-Hydroxy-L-threonine  (cytosol)
   Genes: JO40_RS01580 and JO40_RS03350

4. Pyridoxal 5-phosphate synthase (rxn05144_c0)
   L-Glutamine + Glyceraldehyde3-phosphate + D-Ribulose5-phosphate -> 3 H2O + Phosphate + Pyridoxal phosphate + L-Glutamate + H+  (cytosol)
   Genes: JO40_RS04500